Thiamine metabolism in Staphylococcus aureus subsp aureus 21196
Subsystem of AGORA2 Staphylococcus aureus subsp aureus 21196, a genome-scale metabolic model of Staphylococcus aureus subsp aureus 21196, version 2.01. It holds 9 reactions and 9 genes.

1. tRNA uracil 4-sulfurtransferase
   Adenylyl-[ThiS protein] + S-sulfanylcysteine-[IscS protein] + NADPH ⇌ AMP + HS-[IscS protein] + NADP+ + Thiocarboxy-[ThiS protein]  (cytosol)
   Genes: 904729.3.615_21.peg

2. thiazole phosphate synthesis
   ATP + L-cysteine + 1-deoxy-D-xylulose 5-phosphate + L-tyrosine → 4-Hydroxy-benzyl alcohol + 4-Methyl-5-(2-phosphoethyl)-thiazole + L-alanine + AMP + CO2 + H2O + H+ + Diphosphate  (cytosol)
   Genes: unknown genes and SA21196_RS14325 and unknown genes

3. thiamine-phosphate diphosphorylase, EC 2.5.1.3
   2-Methyl-4-amino-5-hydroxymethylpyrimidine diphosphate + 4-Methyl-5-(2-phosphoethyl)-thiazole + H+ → Diphosphate + Thiamin monophosphate  (cytosol)
   Genes: SA21196_RS15305

4. Thiamine-phosphate diphosphorylase
   2-Methyl-4-amino-5-hydroxymethylpyrimidine diphosphate + 4-Methyl-5-[2-(phosphonooxy)ethyl]-1,3-thiazole-2-carboxylate + 2 H+ ⇌ CO2 + Diphosphate + Thiamin monophosphate  (cytosol)
   Genes: 904729.3.2211_5.peg

5. Thiamin Pyrophosphokinase (Ec 2.7.6.2)
   ATP + Thiamin → AMP + H+ + Thiamine diphosphate  (cytosol)
   Genes: SA21196_RS12400

6. thiaminase, EC 3.5.99.2
   H2O + Thiamin → 4-Amino-5-hydroxymethyl-2-methylpyrimidine + 4-Methyl-5-(2-hydroxyethyl)-thiazole + H+  (cytosol)
   Genes: SA21196_RS15320

7. hydroxymethylpyrimidine kinase (ATP), EC 2.7.1.49
   4-Amino-5-hydroxymethyl-2-methylpyrimidine + ATP → 4-Amino-2-methyl-5-phosphomethylpyrimidine + ADP + H+  (cytosol)
   Genes: SA21196_RS15315

8. phosphomethylpyrimidine kinase, EC 2.7.4.7
   4-Amino-2-methyl-5-phosphomethylpyrimidine + ATP → 2-Methyl-4-amino-5-hydroxymethylpyrimidine diphosphate + ADP  (cytosol)
   Genes: 904729.3.2213_18.peg

9. hydroxyethylthiazole kinase, EC 2.7.1.50
   4-Methyl-5-(2-hydroxyethyl)-thiazole + ATP → 4-Methyl-5-(2-phosphoethyl)-thiazole + ADP + H+  (cytosol)
   Genes: SA21196_RS15310